# Phosphonate and phosphinate metabolism - Mesorhizobium sp. 8
KEGG pathway mesr00440
Organism: Mesorhizobium sp. 8 (Prokaryotes > Bacteria > Alphaproteobacteria > Mesorhizobium)
Derived from the reference map by orthology, which does not show that the pathway is active here.
Only part of this genome's gene assignments is listed here.
Class: Metabolism > Metabolism of other amino acids

[Reactions]
Phosphonoacetaldehyde => Phosphonoacetate. Phosphonoacetaldehyde + NAD+ + H2O <=> Phosphonoacetate + NADH + H+ (R04251, EC 1.2.1.-). Catalysed by phosphonoacetaldehyde dehydrogenase: phnY (FGU64_08320).
Phosphonoacetate => Acetate. Phosphonoacetate + H2O <=> Acetate + Orthophosphate (R00318, EC 3.11.1.2). Catalysed by phosphonoacetate hydrolase: phnA (FGU64_08325).
